One subsystem of iCN718 strain model 470.2026, a genome-scale metabolic model of Acinetobacter baumannii strain 470.2026: 11 reactions and 17 genes.

- Acetyl-CoA + H2O + Oxaloacetate => Citrate + Coenzyme A + H+ in the cytosol. Citrate synthase (EC 2.3.3.1, 2.3.3.16, 2.3.3.3), encoded by ABAYE0773.
- Citrate <=> Isocitrate in the cytosol. Aconitate hydratase (EC 4.2.1.3), encoded by ABAYE1432 or ABAYE3228 or ABAYE3791.
- Isocitrate + Nicotinamide adenine dinucleotide phosphate => 2-Oxoglutarate + CO2 + Nicotinamide adenine dinucleotide phosphate - reduced in the cytosol. Isocitrate dehydrogenase (NADP) (EC 1.1.1.42), encoded by ABAYE0980 or ABAYE0982.
- 2-Oxoglutarate + H+ + Lipoamide C8H15NOS2 => CO2 + S Succinyldihydrolipoamide C12H20NO4S2 in the cytosol. Oxoglutarate dehydrogenase (lipoamide) (EC 1.2.4.2), encoded by ABAYE0780.
- Coenzyme A + S Succinyldihydrolipoamide C12H20NO4S2 => Dihydrolipoamide C8H17NOS2 + Succinyl-CoA in the cytosol. Oxoglutarate dehydrogenase (dihydrolipoamide S-succinyltransferase) (EC 2.3.1.61), encoded by ABAYE0781.
- ATP C10H12N5O13P3 + Coenzyme A + Succinate <=> ADP C10H12N5O10P2 + Phosphate + Succinyl-CoA in the cytosol. Succinyl-CoA synthetase (ADP-forming) (EC 6.2.1.5), encoded by ABAYE0783 and ABAYE0784.
- Flavin adenine dinucleotide oxidized + Succinate => Flavin adenine dinucleotide reduced + Fumarate in the cytosol. Succinate dehydrogenase (EC 1.3.5.1), encoded by ABAYE0774 and ABAYE0775 and ABAYE0776 and sdhB [ABAYE0777].
- Fumarate + Menaquinol 8 => Menaquinone 8 + Succinate in the cytosol. Fumarate reductase, encoded by ABAYE0774 and ABAYE0775 and ABAYE0776 and sdhB [ABAYE0777].
- 2-Demethylmenaquinol 8 + Fumarate => 2-Demethylmenaquinone 8 + Succinate in the cytosol. Fumarate reductase (EC 1.3.99.1), encoded by ABAYE0774 and ABAYE0775 and ABAYE0776 and sdhB [ABAYE0777].
- Fumarate + H2O <=> L-Malate in the cytosol. Fumarase (EC 4.2.1.2), encoded by ABAYE1563 or ABAYE3284.
- L-Malate + Nicotinamide adenine dinucleotide <=> H+ + Nicotinamide adenine dinucleotide - reduced + Oxaloacetate in the cytosol. Malate dehydrogenase (EC 1.1.1.299, 1.1.1.37), encoded by ABAYE0465.

Genes: ABAYE0773, ABAYE1432, ABAYE3228, ABAYE3791, ABAYE0980, ABAYE0982, ABAYE0780, ABAYE0781, ABAYE0783, ABAYE0784, ABAYE0774, ABAYE0775, ABAYE0776, sdhB, ABAYE1563, ABAYE3284, ABAYE0465

Subsystem: TCA cycle